One subsystem of GCA_025148125.1 (dienerlab/2026_strain_course), a genome-scale metabolic model of an organism or community that the file does not name: 13 reactions and 5 genes.

1. sucrose:phosphate alpha-D-glucosyltransferase, EC 2.4.1.7
   Phosphate + Sucrose -> D-Fructose + Glucose-1-phosphate  (cytosol)
   Genes: CP102267_1_3139

2. ATP:D-fructose 6-phosphotransferase, EC 2.7.1.1, 2.7.1.2
   ATP + D-Fructose -> H+ + ADP + D-fructose-6-phosphate  (cytosol)
   Genes: CP102267_1_665

3. D-glucose-6-phosphate aldose-ketose-isomerase, EC 5.3.1.9
   D-glucose-6-phosphate <-> D-fructose-6-phosphate  (cytosol)
   Genes: CP102267_1_3756

4. beta-D-Glucose 6-phosphate ketol-isomerase, EC 5.3.1.9
   beta-D-Glucose 6-phosphate <-> D-fructose-6-phosphate  (cytosol)
   Genes: CP102267_1_3756

5. ATP:D-fructose 6-phosphotransferase, EC 2.7.1.1, 2.7.1.2
   ATP + D-Fructose -> H+ + ADP + 6-O-phosphonato-beta-D-fructofuranose  (cytosol)
   Genes: CP102267_1_665

6. alpha-D-Glucose 6-phosphate ketol-isomerase, EC 5.3.1.9
   6-O-phosphonato-alpha-D-glucopyranose <-> 6-O-phosphonato-beta-D-fructofuranose  (cytosol)
   Genes: CP102267_1_3756

7. alpha-D-Glucose 1-phosphate 1,6-phosphomutase, EC 5.4.2.2
   Glucose-1-phosphate <-> D-glucose-6-phosphate  (cytosol)
   Genes: CP102267_1_87

8. alpha-D-Glucose 6-phosphate ketol-isomerase, EC 5.3.1.9
   D-glucose-6-phosphate <-> beta-D-Glucose 6-phosphate  (cytosol)
   Genes: CP102267_1_3756

9. alpha-D-glucose 1,6-phosphomutase, EC 5.4.2.2
   Glucose-1-phosphate <-> beta-D-Glucose 6-phosphate  (cytosol)
   Genes: CP102267_1_87

10. D-Ribose 1,5-phosphomutase, EC 5.4.2.7
   Ribose 1-phosphate <-> ribose-5-phosphate  (cytosol)
   Genes: CP102267_1_4223 or CP102267_1_87

11. alpha-D-Hexose 1-phosphate 1,6-phosphomutase, EC 5.4.2.2
   alpha-D-Hexose 1-phosphate <-> alpha-D-Hexose 6-phosphate  (cytosol)
   Genes: CP102267_1_87

12. D-Ribose 1,5-phosphomutase, EC 5.4.2.7
   Ribose 1-phosphate <-> alpha-D-Ribose 5-phosphate  (cytosol)
   Genes: CP102267_1_4223 or CP102267_1_87

13. ATP:D-fructose 6-phosphotransferase, EC 2.7.1.1, 2.7.1.2
   ATP + FRUCTOSE -> H+ + ADP + 6-O-phosphonato-beta-D-fructofuranose  (cytosol)
   Genes: CP102267_1_665

Subsystem: sucrose degradation IV (sucrose phosphorylase)